Cardiolipin Biosynthesis CL(i-13:0/a-13:0/i-20:0/i-20:0) (SMP0055529, PW056446)

Organism: Homo sapiens
Category: Disease

Reactions and transport
1. NADH + Dihydroxyacetone phosphate + Hydrogen Ion => NAD + Glycerol 3-phosphate; enzyme: Glycerol-3-phosphate dehydrogenase [NAD(+)], cytoplasmic (GPD1)
2. Isotridecanoyl-CoA + Glycerol 3-phosphate => Coenzyme A + LPA(i-13:0/0:0); enzyme: Glycerol-3-phosphate acyltransferase 1, mitochondrial (GPAM)
3. Anteisotridecanoyl-CoA + LPA(i-13:0/0:0) => Coenzyme A + PA(i-13:0/a-13:0); enzyme: 1-acyl-sn-glycerol-3-phosphate acyltransferase epsilon (AGPAT5)
4. Cytidine triphosphate + PA(i-13:0/a-13:0) => CDP-DG(i-13:0/a-13:0) + Pyrophosphate; enzyme: Phosphatidate cytidylyltransferase 2 (CDS2); EC 2.7.7.41
5. CDP-DG(i-13:0/a-13:0) + Glycerol 3-phosphate => Cytidine monophosphate + PGP(i-13:0/a-13:0); enzyme: CDP-diacylglycerol--glycerol-3-phosphate 3-phosphatidyltransferase, mitochondrial (PGS1); EC 2.7.8.5
6. PGP(i-13:0/a-13:0) + Water => PG(i-13:0/a-13:0) + Phosphate; enzyme: Phosphatidylglycerophosphatase and protein-tyrosine phosphatase 1 (PTPMT1)
7. CDP-DG(i-20:0/i-20:0) + PG(i-13:0/a-13:0) => Cytidine monophosphate + CL(i-13:0/a-13:0/i-20:0/i-20:0); enzyme: Cardiolipin synthase (CRLS1)

Linked pathways
Glycolysis via Dihydroxyacetone phosphate

Proteins
Phosphatidate cytidylyltransferase 2 (CDS2, O95674); Cardiolipin synthase (CRLS1, Q9UJA2); CDP-diacylglycerol--glycerol-3-phosphate 3-phosphatidyltransferase, mitochondrial (PGS1, Q32NB8); Glycerol-3-phosphate acyltransferase 1, mitochondrial (GPAM, Q9HCL2); Glycerol-3-phosphate dehydrogenase [NAD(+)], cytoplasmic (GPD1, P21695); Phosphatidylglycerophosphatase and protein-tyrosine phosphatase 1 (PTPMT1, Q8WUK0); 1-acyl-sn-glycerol-3-phosphate acyltransferase epsilon (AGPAT5, Q9NUQ2)

Metabolites
Anteisotridecanoyl-CoA; CDP-DG(i-13:0/a-13:0); CDP-DG(i-20:0/i-20:0); CL(i-13:0/a-13:0/i-20:0/i-20:0); Coenzyme A; Cytidine monophosphate; Cytidine triphosphate; Dihydroxyacetone phosphate; Glycerol 3-phosphate; Hydrogen Ion; Isotridecanoyl-CoA; LPA(i-13:0/0:0); NAD; NADH; PA(i-13:0/a-13:0); PG(i-13:0/a-13:0); PGP(i-13:0/a-13:0); Phosphate; Pyrophosphate; Water

Summary
Cardiolipin (CL) is an important component of the inner mitochondrial membrane where it constitutes about 20% of the total lipid composition. It is essential for the optimal function of numerous enzymes that are involved in mitochondrial energy metabolism. (Wikipedia) Cardiolipin biosynthesis occurs mainly in the mitochondria, but there also exists an alternative synthesis route for CDP-diacylglycerol that takes place in the endoplasmic reticulum. This second route may supplement this pathway. All membrane-localized enzymes are coloured dark green in the image. First, dihydroxyacetone phosphate (or glycerone phosphate) from glycolysis is used by the cytosolic enzyme glycerol-3-phosphate dehydrogenase [NAD(+)] to synthesize sn-glycerol 3-phosphate. Second, the mitochondrial outer membrane enzyme glycerol-3-phosphate acyltransferase esterifies an acyl-group to the sn-1 position of sn-glycerol 3-phosphate to form 1-acyl-sn-glycerol 3-phosphate (lysophosphatidic acid or LPA). Third, the enzyme 1-acyl-sn-glycerol-3-phosphate acyltransferase converts LPA into phosphatidic acid (PA or 1,2-diacyl-sn-glycerol 3-phosphate) by esterifying an acyl-group to the sn-2 position of the glycerol backbone. PA is then transferred to the inner mitochondrial membrane to continue cardiolipin synthesis. Fourth, magnesium-dependent phosphatidate cytidylyltransferase catalyzes the conversion of PA into CDP-diacylglycerol. Fifth, CDP-diacylglycerol--glycerol-3-phosphate 3-phosphatidyltransferase synthesizes phosphatidylglycerophosphate (PGP). Sixth, phosphatidylglycerophosphatase and protein-tyrosine phosphatase dephosphorylates PGP to form phosphatidylglycerol (PG). Last, cardiolipin synthase catalyzes the synthesis of cardiolipin by transferring a phosphatidyl group from a second CDP-diacylglycerol to PG. It requires a divalent metal cation cofactor. Newly synthesized cardiolipins undergo remodeling, a process carried out by the enzyme tafazzin. A mutated tafazzin gene disrupts this post-synthetic remodeling and causes Barth syndrome (BTHS), an X-linked human disease (PMID: 16973164). BTHS patients seem to lack acyl specificity and consequently, many potential cardiolipin species can exist (PMID: 16226238).

References
PMID 16678169, PMID 21173190, PMID 22409430, PMID 18238778, PMID 16460752, PMID 24549054, PMID 7772607, PMID 14702039, PMID 17974005